AGORA2 Escherichia coli KTE125: Ubiquinone and other terpenoid-quinone biosynthesis
Organism: Escherichia coli KTE125
28 reactions and 17 genes.

1. oxidoreductase, EC 1.14.13.-
   2-Octaprenyl-3-methyl-6-methoxy-1,4-benzoquinone + NADPH + O2 -> H2O + NADP+ + 2-Octaprenyl-3-methyl-5-hydroxy-6-methoxy-1,4-benzoquinone  (cytosol)
   Genes: 1169382.3.771_16.peg

2. 3-demethylubiquinone-9 3-o-methyltransferase, EC 2.1.1.64
   S-Adenosyl-L-methionine + 2-Octaprenyl-3-methyl-5-hydroxy-6-methoxy-1,4-benzoquinone <-> S-Adenosyl-L-homocysteine + Ubiquinone-8  (cytosol)
   Genes: 1169382.3.2583_11.peg or 1169382.3.2583_11.peg

3. S-adenosylmethione,2-demthylmenaquinone methyltransferase (menaquinone 7)
   S-Adenosyl-L-homocysteine + Menaquinol 7 + NADP+ -> 2-Demethylmenaquinone 7 + S-Adenosyl-L-methionine + NADPH  (cytosol)

4. 1,4-dihydroxy-2-naphthoate polyprenyltransferase, EC 2.5.1.74
   2-Demethylmenaquinone 7 + CO2 + NADH + Diphosphate -> 1,4-Dihydroxy-2-naphthoate + all-trans-Heptaprenyl diphosphate + NAD+  (cytosol)

5. 1,4-dihydroxy-2-naphthoate octaprenyltransferase
   1,4-Dihydroxy-2-naphthoate + all-trans-Octaprenyl diphosphate -> 2-Demethylmenaquinone 8 + CO2 + H+ + Diphosphate  (cytosol)
   Genes: 1169382.3.4347.peg

6. S-adenosylmethione:2-demthylmenaquinone methyltransferase (menaquinone 8)
   2-Demethylmenaquinone 8 + S-Adenosyl-L-methionine <-> S-Adenosyl-L-homocysteine + H+ + Menaquinone 8  (cytosol)
   Genes: 1169382.3.4250.peg

7. 1,4-dihydroxy-2-naphthoate octaprenyltransferase, EC 2.5.1.74
   1,4-Dihydroxy-2-naphthoate + H+ + all-trans-Octaprenyl diphosphate -> 2-Demethylmenaquinol 8 + CO2 + Diphosphate  (cytosol)

8. S-adenosylmethione:2-demthylmenaquinole methyltransferase (menaquinone 8), EC 2.1.1.163
   2-Demethylmenaquinol 8 + S-Adenosyl-L-methionine -> S-Adenosyl-L-homocysteine + H+ + Menaquinol 8  (cytosol)

9. 3-Dimethylubiquinonol 3-methyltransferase, EC 2.1.1.64
   2-Octaprenyl-3-methyl-5-hydroxy-6-methoxy-1,4-benzoquinol + S-Adenosyl-L-methionine -> S-Adenosyl-L-homocysteine + H+ + Ubiquinol-8  (cytosol)

10. 2-octaprenyl-6-hydroxyphenol methylase, EC 2.1.1.222, 2.1.1.64
   2-Octaprenyl-6-hydroxyphenol + S-Adenosyl-L-methionine -> 2-Octaprenyl-6-methoxyphenol + S-Adenosyl-L-homocysteine + H+  (cytosol)
   Genes: 1169382.3.2583_11.peg or 1169382.3.2583_11.peg

11. 2-octaprenyl-6-methoxyphenol hydroxylase, EC 1.14.13.-
   2-Octaprenyl-6-methoxyphenol + O2 -> 2-Octaprenyl-6-methoxy-1,4-benzoquinone + H2O  (cytosol)
   Genes: 1169382.3.3235.peg

12. 2-octaprenyl-6-methoxyphenol hydroxylase (anaerobic), EC 1.14.13.-
   2-Octaprenyl-6-methoxyphenol + 2 ATP + 3 H2O + NAD+ -> 2-Octaprenyl-6-methoxy-1,4-benzoquinol + 2 ADP + 3 H+ + NADH + 2 phosphate  (cytosol)

13. 2-Octaprenyl-6-methoxy-benzoquinol methylase, EC 2.1.1.201
   2-Octaprenyl-6-methoxy-1,4-benzoquinol + S-Adenosyl-L-methionine -> 2-Octaprenyl-3-methyl-6-methoxy- 1,4-benzoquinol + S-Adenosyl-L-homocysteine + H+  (cytosol)

14. 2-Octaprenyl-3-methyl-6-methoxy-1,4-benzoquinol hydroxylase (anaerobic), EC 1.14.13.-
   2-Octaprenyl-3-methyl-6-methoxy- 1,4-benzoquinol + 2 ATP + 3 H2O + NAD+ -> 2-Octaprenyl-3-methyl-5-hydroxy-6-methoxy-1,4-benzoquinol + 2 ADP + 3 H+ + NADH + 2 phosphate  (cytosol)

15. Chorismate pyruvate lyase, EC 4.1.3.40
   chorismate -> 4-hydroxybenzoate + Pyruvate  (cytosol)
   Genes: 1169382.3.4458_1.peg

16. Hydroxybenzoate octaprenyltransferase, EC 2.5.1.39
   4-hydroxybenzoate + all-trans-Octaprenyl diphosphate -> 3-Octaprenyl-4-hydroxybenzoate + Diphosphate  (cytosol)
   Genes: 1169382.3.4459_4.peg

17. Octaprenyl-hydroxybenzoate decarboxylase, EC 4.1.1.-
   3-Octaprenyl-4-hydroxybenzoate + H+ -> 2-Octaprenylphenol + CO2  (cytosol)
   Genes: 1169382.3.4258_6.peg

18. R04987, EC 1.14.13.-
   2-Octaprenylphenol + H+ + NADPH + O2 -> 2-Octaprenyl-6-hydroxyphenol + H2O + NADP+  (cytosol)
   Genes: 1169382.3.3234.peg

19. 2-Octaprenylphenol hydroxylase (anaerobic)
   2-Octaprenylphenol + 2 ATP + 3 H2O + NAD+ -> 2-Octaprenyl-6-hydroxyphenol + 2 ADP + 3 H+ + NADH + 2 phosphate  (cytosol)

20. 2 succinyl 6 hydroxy 2 4 cyclohexadiene 1 carboxylate synthase, EC 4.2.99.20, 2.2.1.9
   2-Oxoglutarate + H+ + Isochorismate <-> 2-Succinyl-6-hydroxy-2,4-cyclohexadiene-1-carboxylate + CO2 + Pyruvate  (cytosol)

21. O-succinylbenzoate-CoA synthase, EC 4.2.1.-
   2-Succinyl-6-hydroxy-2,4-cyclohexadiene-1-carboxylate -> H2O + o-Succinylbenzoate  (cytosol)
   Genes: 1169382.3.2615.peg

22. o-succinylbenzoate-CoA ligase, EC 6.2.1.26
   ATP + CoA + o-Succinylbenzoate -> AMP + Diphosphate + O-Succinylbenzoyl-CoA  (cytosol)
   Genes: 1169382.3.2614.peg

23. 1,4-dihydroxy-2-naphthoyl-CoA synthase
   H+ + O-Succinylbenzoyl-CoA -> 1,4-Dihydroxy-2-naphthoyl-CoA + H2O  (cytosol)
   Genes: WIO_RS11115

24. 1,4-dihydroxy-2-naphthoyl-CoA hydrolase
   1,4-Dihydroxy-2-naphthoyl-CoA + H2O -> CoA + 1,4-Dihydroxy-2-naphthoate + H+  (cytosol)
   Genes: 1169382.3.1938.peg

25. naphthoate synthase, EC 4.1.3.36
   O-Succinylbenzoyl-CoA -> CoA + 1,4-Dihydroxy-2-naphthoate  (cytosol)
   Genes: 1169382.3.2616.peg

26. isochorismate synthase, EC 5.4.99.6
   chorismate <-> Isochorismate  (cytosol)
   Genes: 1169382.3.2619.peg

27. 2-succinyl-5-enolpyruvyl-6-hydroxy-3-cyclohexene-1-carboxylic-acid synthase, EC 2.2.1.9
   2-Oxoglutarate + H+ + Isochorismate -> 2-Succinyl-5-enolpyruvyl-6-hydroxy-3-cyclohexene-1-carboxylate + CO2  (cytosol)
   Genes: 1169382.3.2618.peg

28. 2-succinyl-6-hydroxy-2,4-cyclohexadiene-1-carboxylate synthase, EC 4.2.99.20
   2-Succinyl-5-enolpyruvyl-6-hydroxy-3-cyclohexene-1-carboxylate -> 2-Succinyl-6-hydroxy-2,4-cyclohexadiene-1-carboxylate + Pyruvate  (cytosol)
   Genes: 1169382.3.2617.peg

Genes: 1169382.3.771_16.peg, 1169382.3.3235.peg, 1169382.3.4250.peg, 1169382.3.4458_1.peg, 1169382.3.4347.peg, WIO_RS11115, 1169382.3.2583_11.peg, 1169382.3.4459_4.peg, 1169382.3.2619.peg, 1169382.3.1938.peg, 1169382.3.3234.peg, 1169382.3.2616.peg, 1169382.3.4258_6.peg, 1169382.3.2618.peg, 1169382.3.2617.peg, 1169382.3.2614.peg, 1169382.3.2615.peg